GCA_030284685.1 (dienerlab/2026_strain_course): gluconeogenesis I
Organism: an organism or community that the file does not name
14 reactions and 8 genes.

1. 2-phospho-D-glycerate hydro-lyase (phosphoenolpyruvate-forming), EC 4.2.1.11
   2-Phospho-D-glycerate ⇌ H2O + Phosphoenolpyruvate  (cytosol)
   Genes: JASUZV010000008_1_107

2. D-glucose-6-phosphate aldose-ketose-isomerase, EC 5.3.1.9
   D-glucose-6-phosphate ⇌ D-fructose-6-phosphate  (cytosol)
   Genes: JASUZV010000011_1_42

3. beta-D-Glucose 6-phosphate ketol-isomerase, EC 5.3.1.9
   beta-D-Glucose 6-phosphate ⇌ D-fructose-6-phosphate  (cytosol)
   Genes: JASUZV010000011_1_42

4. D-fructose-1,6-bisphosphate D-glyceraldehyde-3-phosphate-lyase (glycerone-phosphate-forming), EC 4.1.2.13
   D-fructose-1,6-bisphosphate ⇌ Glycerone-phosphate + Glyceraldehyde3-phosphate  (cytosol)
   Genes: JASUZV010000009_1_113

5. D-glyceraldehyde-3-phosphate aldose-ketose-isomerase, EC 5.3.1.1
   Glyceraldehyde3-phosphate ⇌ Glycerone-phosphate  (cytosol)
   Genes: JASUZV010000006_1_79

6. Sedoheptulose 1,7-bisphosphate D-glyceraldehyde-3-phosphate-lyase, EC 4.1.2.13
   Sedoheptulose 1,7-bisphosphate ⇌ Glycerone-phosphate + D-Erythrose4-phosphate  (cytosol)
   Genes: JASUZV010000009_1_113

7. D-Fructose 1-phosphate D-glyceraldehyde-3-phosphate-lyase, EC 4.1.2.13
   D-fructose-1-phosphate ⇌ Glycerone-phosphate + D-Glyceraldehyde  (cytosol)
   Genes: JASUZV010000009_1_113

8. beta-D-fructose-1,6-bisphosphate D-glyceraldehyde-3-phosphate-lyase (glycerone-phosphate-forming), EC 4.1.2.13
   1,6-di-O-phosphonato-beta-D-fructofuranose ⇌ Glycerone-phosphate + Glyceraldehyde3-phosphate  (cytosol)
   Genes: JASUZV010000009_1_113

9. D-Glyceraldehyde-3-phosphate:NAD+ oxidoreductase(phosphorylating), EC 1.2.1.12
   Phosphate + NAD + Glyceraldehyde3-phosphate ⇌ H+ + NADH + 1,3-Bisphospho-D-glycerate  (cytosol)
   Genes: JASUZV010000004_1_158 or JASUZV010000010_1_16

10. ATP:3-phospho-D-glycerate 1-phosphotransferase, EC 2.7.2.3
   ATP + 3-Phosphoglycerate ⇌ ADP + 1,3-Bisphospho-D-glycerate  (cytosol)
   Genes: JASUZV010000004_1_156

11. 2-Phospho-D-glycerate 2,3-phosphomutase, EC 5.4.2.11
   2-Phospho-D-glycerate ⇌ 3-Phosphoglycerate  (cytosol)
   Genes: JASUZV010000012_1_31

12. alpha-D-Glucose 6-phosphate ketol-isomerase, EC 5.3.1.9
   D-glucose-6-phosphate ⇌ beta-D-Glucose 6-phosphate  (cytosol)
   Genes: JASUZV010000011_1_42

13. 3-Phospho-D-erythronate hydro-lyase, EC 4.2.1.11
   3-Phospho-D-erythronate ⇌ H2O + Phosphoenol-4-deoxy-3-tetrulosonate  (cytosol)
   Genes: JASUZV010000008_1_107

14. alpha-D-Glucose 6-phosphate ketol-isomerase, EC 5.3.1.9
   6-O-phosphonato-alpha-D-glucopyranose ⇌ 6-O-phosphonato-beta-D-fructofuranose  (cytosol)
   Genes: JASUZV010000011_1_42

Genes: JASUZV010000008_1_107, JASUZV010000011_1_42, JASUZV010000006_1_79, JASUZV010000004_1_158, JASUZV010000010_1_16, JASUZV010000009_1_113, JASUZV010000004_1_156, JASUZV010000012_1_31